A KEGG organism pathway
Organism: Listeria ivanovii subsp. ivanovii WSLC 3010 (Prokaryotes > Bacteria > Bacilli > Listeria)
Derived from the reference map by orthology, which does not show that the pathway is active here.

Interactions and regulation (reference wiring, genes placed by orthology)
- Key: -> activation, -| inhibition, => induced expression, =| repressed expression, --- binding, -+- dissociation, ..> indirect effect, -/- lost interaction, ... state change.
- JL52_00490 [agrC] -> JL52_00495 [agrA] (phosphorylation)
- JL52_00495 [agrA] => JL52_00495 [agrA]; JL52_00490 [agrC]; JL52_00480 [agrB]
- JL52_06560 [luxS] is linked to R-THMF (relation type not given)
- JL52_00480 [agrB] is linked to JL52_00490 [agrC] via GBAP
- JL52_00495 [agrA] => JL52_09750 [sspA]

Genes
- JL52_06560: S-ribosylhomocysteinase [K07173; EC 4.4.1.21]
- JL52_06585: RNA-binding protein Hfq [K03666]
- JL52_08370: anthranilate synthase subunit I [K01657; EC 4.1.3.27]
- JL52_08365: anthranilate synthase subunit II [K01658; EC 4.1.3.27]
- JL52_13695: XRE family transcriptional regulator [K07667]
- JL52_11935: glutamate decarboxylase [K01580; EC 4.1.1.15]
- JL52_12360: glutamate decarboxylase [K01580; EC 4.1.1.15]
- JL52_00425: amino acid:proton antiporter [K20265]
- JL52_11930: glutamate:gamma-aminobutyrate antiporter [K20265]
- JL52_06040: membrane protein [K09936]
- JL52_06045: membrane protein [K09936]
- JL52_00480: regulator [K07813]
- JL52_00490: ATPase [K07706; EC 2.7.13.3]
- JL52_00495: histidine kinase [K07707]
- JL52_01125: Ivanolysin [K11031]
- JL52_00920: peptide ABC transporter substrate-binding protein [K15580]
- JL52_11465: peptide ABC transporter substrate-binding protein [K15580]
- JL52_11460: peptide ABC transporter permease [K15581]
- JL52_11455: peptide ABC transporter permease [K15582]
- JL52_11450: peptide ABC transporter ATP-binding protein [K15583]
- JL52_11445: peptide ABC transporter ATP-binding protein [K10823]
- JL52_00845: peptide ABC transporter substrate-binding protein [K02035]
- JL52_00870: peptide ABC transporter substrate-binding protein [K02035]
- JL52_13075: peptide ABC transporter substrate-binding protein [K02035]
- JL52_00850: peptide permease [K02033]
- JL52_00855: peptide ABC transporter permease [K02034]
- JL52_01570: transporter [K02034]
- JL52_02600: tagatose-bisphosphate aldolase [K01635; EC 4.1.2.40]
- JL52_00235: OxaA-like protein precursor [K03217]
- JL52_07005: OxaA-like protein precursor [K03217]
- JL52_09750: serine protease [K01318; EC 3.4.21.19]
- JL52_11835: competence protein [K02250]
- JL52_07775: preprotein translocase subunit SecD [K12257]
- JL52_01455: preprotein translocase subunit SecE [K03073]
- JL52_12440: preprotein translocase subunit SecG [K03075]
- JL52_13320: preprotein translocase subunit SecY [K03076]
- JL52_07785: preprotein translocase subunit YajC [K03210]
- JL52_02840: preprotein translocase subunit SecA [K03070; EC 7.4.2.8]
- JL52_12765: preprotein translocase subunit SecA [K03070; EC 7.4.2.8]
- JL52_09405: cell division protein FtsY [K03110]
- JL52_09395: signal recognition particle [K03106; EC 3.6.5.4]
- JL52_12790: chemotaxis protein CheY [K07692]
- JL52_01140: phospholipase C [K01114; EC 3.1.4.3]
- JL52_06285: phospholipase C [K01114; EC 3.1.4.3]

This pathway is Quorum sensing - Listeria ivanovii subsp. ivanovii WSLC 3010.
KEGG pathway lii02024
Class: Cellular Processes > Cellular community - prokaryotes

Quorum sensing (QS) is a regulatory system that allows bacteria to share information about cell density and adjust gene expression accordingly. All QS bacteria produce and release chemical signal molecules called autoinducers (AIs) that increase in concentration as a function of cell density. The most commonly studied AIs belong to one of the following three categories: acylated homoserine lactones, also referred to as AI-1, used by Gram-negative bacteria; peptide signals, used by Gram-positive bacteria; and AI-2, used by both Gram-negative and Gram-positive bacteria. QS can be divided into at least 4 steps: production of AIs by the bacterial cell; release of AIs, either actively or passively, into the surrounding environment; recognition of AIs by specific receptors; and leading to changes in gene regulation once they exceed a threshold concentration. The processes controlled by QS include virulence, competence, conjugation, antibiotic production, motility, sporulation, and biofilm formation.
